Pathway: Metabolic pathways - Rubinisphaera brasiliensis (part 6 of 6)
KEGG pathway pbs01100
Organism: Rubinisphaera brasiliensis (Prokaryotes > Bacteria > Planctomycetota > Rubinisphaera)
Projected from a reference pathway through KEGG orthologs, so not all of it need apply to this organism.

## Further reactions
  7,8-Dihydrobiopterin <=> Biopterin. 7,8-Dihydrobiopterin + NADP+ <=> Biopterin + NADPH + H+ (R12644, EC 1.5.1.33). Catalysed by pteridine reductase: Plabr_1428.
  Tetrahydrobiopterin <=> Biopterin. Tetrahydrobiopterin + 2 NADP+ <=> Biopterin + 2 NADPH + 2 H+ (R01812, EC 1.5.1.33). Catalysed by pteridine reductase: Plabr_1428.
  4a-Hydroxytetrahydrobiopterin <=> Dihydrobiopterin. 4a-Hydroxytetrahydrobiopterin <=> Dihydrobiopterin + H2O (R04734, EC 4.2.1.96). Catalysed by 4a-hydroxytetrahydrobiopterin dehydratase: Plabr_2928.
  Tetrahydrobiopterin <=> 7,8-Dihydrobiopterin. Tetrahydrobiopterin + NADP+ <=> 7,8-Dihydrobiopterin + NADPH + H+ (R11765, EC 1.5.1.33). Catalysed by pteridine reductase: Plabr_1428.
  N-Acetylneuraminate <=> N-Acetyl-D-mannosamine. N-Acetylneuraminate <=> N-Acetyl-D-mannosamine + Pyruvate (R01811, EC 4.1.3.3). Catalysed by N-acetylneuraminate lyase: Plabr_3142.
  Ectoine <=> 5-Hydroxyectoine. Ectoine + 2-Oxoglutarate + Oxygen <=> 5-Hydroxyectoine + Succinate + CO2 (R08050, EC 1.14.11.55). Catalysed by ectoine hydroxylase: Plabr_3303.
  Galactosylceramide <=> Sulfatide. Sulfatide + H2O <=> Galactosylceramide + Sulfate (R04856, EC 3.1.6.8). Catalysed by arylsulfatase A: Plabr_0659, Plabr_1509, Plabr_2404, Plabr_2497, Plabr_2972, Plabr_3079, Plabr_3238, Plabr_3240, Plabr_3807, Plabr_4233, Plabr_4312.
  Reduced FMN <=> Prenylated FMNH2. Dimethylallyl phosphate + Reduced FMN <=> Prenylated FMNH2 + Orthophosphate (R11225, EC 2.5.1.129). Catalysed by flavin prenyltransferase: Plabr_2845.
  5,6,7,8-Tetrahydromethanopterin + Formaldehyde <=> 5,10-Methylenetetrahydromethanopterin. 5,6,7,8-Tetrahydromethanopterin + Formaldehyde <=> 5,10-Methylenetetrahydromethanopterin + H2O (R08058, EC 4.2.1.147). Catalysed by 5,6,7,8-tetrahydromethanopterin hydro-lyase: Plabr_0087.
  Molybdoenzyme molybdenum cofactor <=> Guanylyl molybdenum cofactor. Molybdoenzyme molybdenum cofactor + GTP <=> Guanylyl molybdenum cofactor + Diphosphate (R11581, EC 2.7.7.77). Catalysed by molybdenum cofactor guanylyltransferase: Plabr_0364.
  Propanoate <=> Propanoyl-CoA. ATP + Propanoate + CoA <=> AMP + Diphosphate + Propanoyl-CoA (R00925, EC 6.2.1.1). Catalysed by acetyl-CoA synthetase: Plabr_0856.
  Propanoate <=> Propanoyl phosphate. ATP + Propanoate <=> ADP + Propanoyl phosphate (R01353, EC 2.7.2.1). Catalysed by acetate kinase: Plabr_4075.
  D-Tagatose 6-phosphate <=> D-Tagatose 1,6-bisphosphate. D-Tagatose 6-phosphate + ATP <=> D-Tagatose 1,6-bisphosphate + ADP (R03236, EC 2.7.1.11). Catalysed by ATP-dependent phosphofructokinase / diphosphate-dependent phosphofructokinase: Plabr_0467, Plabr_2332.
  myo-Inositol 4-phosphate <=> myo-Inositol. myo-Inositol 4-phosphate + H2O <=> myo-Inositol + Orthophosphate (R01186, EC 3.1.3.25). Catalysed by myo-inositol-1(or 4)-monophosphatase: Plabr_0722, Plabr_4686.
  Agmatine <=> N-Carbamoylputrescine. Agmatine + H2O <=> N-Carbamoylputrescine + Ammonia (R01416, EC 3.5.3.12). Catalysed by agmatine deiminase: Plabr_2875.
  N-Carbamoylputrescine <=> Putrescine. N-Carbamoylputrescine + H2O <=> Putrescine + CO2 + Ammonia (R01152, EC 3.5.1.53). Catalysed by N-carbamoylputrescine amidase: Plabr_0036, Plabr_2876.
  4-Aminobutyraldehyde <=> 4-Aminobutanoate. 4-Aminobutyraldehyde + NADP+ + H2O <=> 4-Aminobutanoate + NADPH + H+ (R01986, EC 1.2.1.3). Catalysed by aldehyde dehydrogenase (NAD+): Plabr_2163.
  4-Aminobutyraldehyde <=> 4-Aminobutanoate. 4-Aminobutyraldehyde + NAD+ + H2O <=> 4-Aminobutanoate + NADH + H+ (R02549, EC 1.2.1.3). Catalysed by aldehyde dehydrogenase (NAD+): Plabr_2163.
  L-Glutamate 5-semialdehyde <=> L-Glutamate. L-Glutamate 5-semialdehyde + NAD+ + H2O <=> L-Glutamate + NADH + H+ (R00245, EC 1.2.1.88). Catalysed by RHH-type transcriptional regulator, proline utilization regulon repressor / proline dehydrogenase / delta 1-pyrroline-5-carboxylate dehydrogenase: Plabr_2626.
  3'-Phosphoadenylyl sulfate <=> Adenylyl sulfate. 3'-Phosphoadenylyl sulfate + H2O <=> Adenylyl sulfate + Orthophosphate (R00508, EC 3.1.3.7). Catalysed by 3'(2'), 5'-bisphosphate nucleotidase: Plabr_1770, Plabr_2000; bifunctional oligoribonuclease and PAP phosphatase NrnA: Plabr_1577.
  Raffinose <=> Melibiose. Raffinose + H2O <=> Melibiose + D-Fructose (R02410, EC 3.2.1.26). Catalysed by beta-fructofuranosidase: Plabr_1387.
  Stachyose <=> D-Gal alpha 1->6D-Gal alpha 1->6D-Glucose. Stachyose + H2O <=> D-Gal alpha 1->6D-Gal alpha 1->6D-Glucose + D-Fructose (R03635, EC 3.2.1.26). Catalysed by beta-fructofuranosidase: Plabr_1387.
  sn-Glycerol 3-phosphate <=> Glycerone phosphate. sn-Glycerol 3-phosphate + NAD+ <=> Glycerone phosphate + NADH + H+ (R00842, EC 1.1.1.94). Catalysed by glycerol-3-phosphate dehydrogenase (NAD(P)+): Plabr_0588.
  sn-Glycerol 3-phosphate <=> Glycerone phosphate. sn-Glycerol 3-phosphate + NADP+ <=> Glycerone phosphate + NADPH + H+ (R00844, EC 1.1.1.94). Catalysed by glycerol-3-phosphate dehydrogenase (NAD(P)+): Plabr_0588.
  sn-Glycerol 3-phosphate <=> Glycerol. ATP + Glycerol <=> ADP + sn-Glycerol 3-phosphate (R00847, EC 2.7.1.30). Catalysed by glycerol kinase: Plabr_1635.
  sn-Glycerol 3-phosphate <=> 1-Acyl-sn-glycerol 3-phosphate. Acyl phosphate + sn-Glycerol 3-phosphate <=> 1-Acyl-sn-glycerol 3-phosphate + Orthophosphate (R12241, EC 2.3.1.275). Catalysed by acyl phosphate:glycerol-3-phosphate acyltransferase: Plabr_4548.
  1,2-Diacyl-sn-glycerol <=> Phosphatidate. ATP + 1,2-Diacyl-sn-glycerol <=> ADP + Phosphatidate (R02240, EC 2.7.1.107). Catalysed by diacylglycerol kinase (ATP): Plabr_1828.
  N-Acetyl-D-glucosamine 6-phosphate <=> D-Glucosamine 6-phosphate. N-Acetyl-D-glucosamine 6-phosphate + H2O <=> D-Glucosamine 6-phosphate + Acetate (R02059, EC 3.5.1.25). Catalysed by N-acetylglucosamine-6-phosphate deacetylase: Plabr_3367.
  CDP-diacylglycerol <=> Phosphatidylglycerophosphate. CDP-diacylglycerol + sn-Glycerol 3-phosphate <=> CMP + Phosphatidylglycerophosphate (R01801, EC 2.7.8.5). Catalysed by CDP-diacylglycerol---glycerol-3-phosphate 3-phosphatidyltransferase: Plabr_3424.
  Phosphatidylglycerophosphate <=> Phosphatidylglycerol. Phosphatidylglycerophosphate + H2O <=> Phosphatidylglycerol + Orthophosphate (R02029, EC 3.1.3.27). Catalysed by phosphatidylglycerophosphatase A: Plabr_1259.
  Cardiolipin <=> Phosphatidylglycerol. 2 Phosphatidylglycerol <=> Cardiolipin + Glycerol (R07390, EC 2.7.8.-). Catalysed by cardiolipin synthase A/B: Plabr_1713, Plabr_2315.
  D-Glucose 6-phosphate <=> D-Glucose. ATP + D-Glucose <=> ADP + D-Glucose 6-phosphate (R00299, EC 2.7.1.2). Catalysed by glucokinase: Plabr_1369; glucokinase: Plabr_2675.
  D-Glucose 6-phosphate <=> D-Fructose 6-phosphate (R00771, EC 5.3.1.9). Catalysed by glucose-6-phosphate isomerase: Plabr_3532.
  Lactosylceramide <=> Lactosylceramide sulfate. Lactosylceramide sulfate + H2O <=> Lactosylceramide + Sulfate (R12961, EC 3.1.6.8). Catalysed by arylsulfatase A: Plabr_0659, Plabr_1509, Plabr_2404, Plabr_2497, Plabr_2972, Plabr_3079, Plabr_3238, Plabr_3240, Plabr_3807, Plabr_4233, Plabr_4312.
  Glutathione <=> Cys-Gly. Glutathione + H2O <=> Cys-Gly + L-Glutamate (R00494, EC 3.4.19.13). Catalysed by gamma-glutamyltranspeptidase / glutathione hydrolase: Plabr_4283.
  Cys-Gly <=> Glycine + L-Cysteine. Cys-Gly + H2O <=> L-Cysteine + Glycine (R00899, EC 3.4.11.1). Catalysed by leucyl aminopeptidase: Plabr_1567.
  Glutathione <=> (5-L-Glutamyl)-L-amino acid. Glutathione + L-Amino acid <=> Cys-Gly + (5-L-Glutamyl)-L-amino acid (R01262, EC 2.3.2.2). Catalysed by gamma-glutamyltranspeptidase / glutathione hydrolase: Plabr_4283.
  R-S-Glutathione <=> R-S-Cysteinylglycine. R-S-Glutathione + H2O <=> R-S-Cysteinylglycine + L-Glutamate (R03916, EC 2.3.2.2). Catalysed by gamma-glutamyltranspeptidase / glutathione hydrolase: Plabr_4283.
  R-S-Cysteinylglycine <=> S-Substituted L-cysteine. R-S-Cysteinylglycine + H2O <=> S-Substituted L-cysteine + Glycine (R04951, EC 3.4.11.1). Catalysed by leucyl aminopeptidase: Plabr_1567.
  Glutathione disulfide <=> Glutathione. Hydrogen peroxide + 2 Glutathione <=> Glutathione disulfide + 2 H2O (R00274, EC 1.11.1.9). Catalysed by glutathione peroxidase: Plabr_3326.
  L-Fuculose 1-phosphate <=> Glycerone phosphate. L-Fuculose 1-phosphate <=> Glycerone phosphate + (S)-Lactaldehyde (R02262, EC 4.1.2.17). Catalysed by L-fuculose-phosphate aldolase: Plabr_3134, Plabr_4083.
  L-Fucono-1,5-lactone <=> L-Fuconate. L-Fucono-1,5-lactone + H2O <=> L-Fuconate (R10689, EC 3.1.1.120). Catalysed by L-fucono-1,5-lactonase: Plabr_3082, Plabr_3926.
  4-Hydroxy-2-oxoglutarate <=> Glyoxylate. 4-Hydroxy-2-oxoglutarate <=> Pyruvate + Glyoxylate (R00470, EC 4.1.3.42). Catalysed by 2-dehydro-3-deoxyphosphogluconate aldolase / (4S)-4-hydroxy-2-oxoglutarate aldolase: Plabr_3179.
  L-Asparagine <=> L-Aspartate. L-Asparagine + H2O <=> L-Aspartate + Ammonia (R00485, EC 3.5.1.1). Catalysed by L-asparaginase / beta-aspartyl-peptidase: Plabr_2964.
  L-Asparagine <=> L-Aspartate. ATP + L-Aspartate + L-Glutamine + H2O <=> AMP + Diphosphate + L-Asparagine + L-Glutamate (R00578, EC 6.3.5.4). Catalysed by asparagine synthase (glutamine-hydrolysing): Plabr_0368, Plabr_2478, Plabr_2837, Plabr_3058, Plabr_3427.
  ITP <=> IMP. ITP + H2O <=> IMP + Diphosphate (R00720, EC 3.6.1.66). Catalysed by XTP/dITP diphosphohydrolase: Plabr_0540; nucleoside triphosphate diphosphatase: Plabr_2297.
  ITP <=> IDP. ATP + IDP <=> ADP + ITP (R00722, EC 2.7.4.6). Catalysed by nucleoside-diphosphate kinase: Plabr_2660.
  Ethanol <=> Acetaldehyde. Ethanol + NADP+ <=> Acetaldehyde + NADPH + H+ (R00746, EC 1.1.1.2). Catalysed by alcohol/geraniol dehydrogenase (NADP+): Plabr_4772.
  Sucrose 6'-phosphate <=> UDP-glucose. UDP-glucose + D-Fructose 6-phosphate <=> UDP + Sucrose 6'-phosphate (R00766, EC 2.4.1.14). Catalysed by sucrose-phosphate synthase: Plabr_0007, Plabr_3287.
  D-Sorbitol <=> D-Fructose. D-Sorbitol + NAD+ <=> D-Fructose + NADH + H+ (R00875, EC 1.1.1.14). Catalysed by L-iditol 2-dehydrogenase: Plabr_2347.
  Dolichyl phosphate D-mannose <=> GDP-mannose + Dolichyl phosphate. GDP-mannose + Dolichyl phosphate <=> GDP + Dolichyl phosphate D-mannose (R01009, EC 2.4.1.83). Catalysed by dolichol-phosphate mannosyltransferase: Plabr_4627.
  D-Ribose <=> D-Ribose 5-phosphate. ATP + D-Ribose <=> ADP + D-Ribose 5-phosphate (R01051, EC 2.7.1.15). Catalysed by ribokinase: Plabr_3158.
  ADP-ribose <=> D-Ribose 5-phosphate. ADP-ribose + H2O <=> AMP + D-Ribose 5-phosphate (R01054, EC 3.6.1.13, 3.6.1.-). Catalysed by ADP-ribose diphosphatase: Plabr_1643.
  O-Acetyl-L-homoserine <=> L-Homocysteine. O-Acetyl-L-homoserine + Hydrogen sulfide <=> L-Homocysteine + Acetate (R01287, EC 2.5.1.49). Catalysed by O-acetylhomoserine (thiol)-lyase: Plabr_1067.
  Acyl-[acyl-carrier protein] <=> trans-2,3-Dehydroacyl-[acyl-carrier protein]. Acyl-[acyl-carrier protein] + NADP+ <=> trans-2,3-Dehydroacyl-[acyl-carrier protein] + NADPH + H+ (R01404, EC 1.3.1.10). Catalysed by enoyl-[acyl-carrier protein] reductase I: Plabr_0842, Plabr_1269.
  2-Dehydro-3-deoxy-D-xylonate <=> Pyruvate. 2-Dehydro-3-deoxy-D-xylonate <=> Pyruvate + Glycolaldehyde (R01782, EC 4.1.2.28). Catalysed by 2-dehydro-3-deoxy-D-pentonate aldolase: Plabr_4231, Plabr_4353.
  2-Dehydro-3-deoxy-D-xylonate <=> 2,5-Dioxopentanoate. 2-Dehydro-3-deoxy-D-xylonate <=> 2,5-Dioxopentanoate + H2O (R09186, EC 4.2.1.141). Catalysed by 2-dehydro-3-deoxy-D-arabinonate dehydratase: Plabr_0388.
  D-Xylose <=> D-Xylulose (R01432, EC 5.3.1.5). Catalysed by xylose isomerase: Plabr_0003.
  Cob(I)alamin <=> Cobamide coenzyme. ATP + Cob(I)alamin <=> Triphosphate + Cobamide coenzyme (R01492, EC 2.5.1.17). Catalysed by cob(I)alamin adenosyltransferase: Plabr_1859.
  Deoxycytidine <=> dCMP. dCMP + H2O <=> Deoxycytidine + Orthophosphate (R01664, EC 3.1.3.5). Catalysed by 5'/3'-nucleotidase: 5'-nucleotidase.
  (R)-S-Lactoylglutathione <=> (R)-Lactate. (R)-S-Lactoylglutathione + H2O <=> Glutathione + (R)-Lactate (R01736, EC 3.1.2.6). Catalysed by hydroxyacylglutathione hydrolase: Plabr_0114, Plabr_2490, Plabr_2492.
  O-Acetyl-L-homoserine <=> L-Homoserine. Acetyl-CoA + L-Homoserine <=> CoA + O-Acetyl-L-homoserine (R01776, EC 2.3.1.31). Catalysed by homoserine O-acetyltransferase/O-succinyltransferase: Plabr_4560.
  O-Acetyl-L-homoserine <=> L-Homocysteine. O-Acetyl-L-homoserine + Thiosulfate + Thioredoxin + H+ <=> L-Homocysteine + Sulfite + Thioredoxin disulfide + Acetate (R02026). Catalysed by cystathionine gamma-synthase: Plabr_4376; O-acetylhomoserine (thiol)-lyase: Plabr_1067.
  Imidazole-4-acetaldehyde <=> Imidazole-4-acetate. Imidazole-4-acetaldehyde + NAD+ + H2O <=> Imidazole-4-acetate + NADH + H+ (R04065, EC 1.2.1.3). Catalysed by aldehyde dehydrogenase (NAD+): Plabr_2163.
  Nicotinamide-beta-riboside <=> Nicotinamide. Nicotinamide-beta-riboside + Orthophosphate <=> Nicotinamide + alpha-D-Ribose 1-phosphate (R02294, EC 2.4.2.1). Catalysed by purine-nucleoside phosphorylase: Plabr_0060, Plabr_3633.
  Nicotinamide-beta-riboside <=> Nicotinamide D-ribonucleotide. Nicotinamide D-ribonucleotide + H2O <=> Nicotinamide-beta-riboside + Orthophosphate (R02323, EC 3.1.3.5). Catalysed by 5'/3'-nucleotidase: 5'-nucleotidase.
  Nicotinamide D-ribonucleotide <=> NAD+. NAD+ + H2O <=> AMP + Nicotinamide D-ribonucleotide (R00103, EC 3.6.1.9). Catalysed by nucleoside triphosphate diphosphatase: Plabr_2297.
  Nicotinamide D-ribonucleotide <=> NAD+. ATP + Nicotinamide D-ribonucleotide <=> Diphosphate + NAD+ (R00137, EC 2.7.7.18). Catalysed by nicotinate-nucleotide adenylyltransferase: Plabr_0607.
  Nicotinamide D-ribonucleotide <=> Nicotinate D-ribonucleotide. Nicotinamide D-ribonucleotide + H2O <=> Nicotinate D-ribonucleotide + Ammonia (R02322, EC 3.5.1.42). Catalysed by nicotinamide-nucleotide amidase: Plabr_3536.
  L-Rhamnose <=> L-Rhamnulose (R02437, EC 5.3.1.14). Catalysed by L-rhamnose isomerase: Plabr_3138.
  L-Rhamnulose <=> L-Rhamnulose 1-phosphate. ATP + L-Rhamnulose <=> ADP + L-Rhamnulose 1-phosphate (R03014, EC 2.7.1.5). Catalysed by rhamnulokinase: Plabr_0667, Plabr_3135.
  Deoxyuridine <=> dUMP. dUMP + H2O <=> Deoxyuridine + Orthophosphate (R02102, EC 3.1.3.5). Catalysed by 5'/3'-nucleotidase: 5'-nucleotidase.
  Deoxyuridine <=> Uracil. Deoxyuridine + Orthophosphate <=> Uracil + 2-Deoxy-D-ribose 1-phosphate (R02484, EC 2.4.2.1). Catalysed by purine-nucleoside phosphorylase: Plabr_0060, Plabr_3633.
  beta-D-Fructose 6-phosphate <=> alpha-D-Glucose 6-phosphate. alpha-D-Glucose 6-phosphate <=> beta-D-Fructose 6-phosphate (R02740, EC 5.3.1.9). Catalysed by glucose-6-phosphate isomerase: Plabr_3532.
  2-Deoxy-D-ribose 5-phosphate <=> Deoxyribose. 2-Deoxy-D-ribose 5-phosphate + ADP <=> Deoxyribose + ATP (R02750, EC 2.7.1.15). Catalysed by ribokinase: Plabr_3158.
  3-Oxoacyl-[acyl-carrier protein] <=> (3R)-3-Hydroxyacyl-[acyl-carrier protein]. (3R)-3-Hydroxyacyl-[acyl-carrier protein] + NADP+ <=> 3-Oxoacyl-[acyl-carrier protein] + NADPH + H+ (R02767, EC 1.1.1.100). Catalysed by 3-oxoacyl-[acyl-carrier protein] reductase: Plabr_0595, Plabr_0749, Plabr_2376, Plabr_2863, Plabr_2934, Plabr_3260, Plabr_3469.
  (3R)-3-Hydroxyacyl-[acyl-carrier protein] <=> trans-2,3-Dehydroacyl-[acyl-carrier protein]. (3R)-3-Hydroxyacyl-[acyl-carrier protein] <=> trans-2,3-Dehydroacyl-[acyl-carrier protein] + H2O (R10208, EC 4.2.1.59). Catalysed by 3-hydroxyacyl-[acyl-carrier-protein] dehydratase: Plabr_1031, Plabr_2025, Plabr_2932, Plabr_2935.
  UDP-N-acetylmuramoyl-L-alanine <=> UDP-N-acetylmuramoyl-L-alanyl-D-glutamate. ATP + UDP-N-acetylmuramoyl-L-alanine + D-Glutamate <=> ADP + Orthophosphate + UDP-N-acetylmuramoyl-L-alanyl-D-glutamate (R02783, EC 6.3.2.9). Catalysed by UDP-N-acetylmuramoylalanine--D-glutamate ligase: Plabr_0268.
  UDP-N-acetylmuramoyl-L-alanyl-gamma-D-glutamyl-L-lysine <=> UDPMurNAc(oyl-L-Ala-D-gamma-Glu-L-Lys-D-Ala-D-Ala). ATP + UDP-N-acetylmuramoyl-L-alanyl-gamma-D-glutamyl-L-lysine + D-Alanyl-D-alanine <=> ADP + Orthophosphate + UDPMurNAc(oyl-L-Ala-D-gamma-Glu-L-Lys-D-Ala-D-Ala) (R04573, EC 6.3.2.10). Catalysed by UDP-N-acetylmuramoyl-tripeptide--D-alanyl-D-alanine ligase: Plabr_3354.
  UDPMurNAc(oyl-L-Ala-D-gamma-Glu-L-Lys-D-Ala-D-Ala) <=> MurAc(oyl-L-Ala-D-gamma-Glu-L-Lys-D-Ala-D-Ala)-diphospho-undecaprenol. UDPMurNAc(oyl-L-Ala-D-gamma-Glu-L-Lys-D-Ala-D-Ala) + di-trans,poly-cis-Undecaprenyl phosphate <=> UMP + MurAc(oyl-L-Ala-D-gamma-Glu-L-Lys-D-Ala-D-Ala)-diphospho-undecaprenol (R05629, EC 2.7.8.13). Catalysed by phospho-N-acetylmuramoyl-pentapeptide-transferase: Plabr_4642.
  MurAc(oyl-L-Ala-D-gamma-Glu-L-Lys-D-Ala-D-Ala)-diphospho-undecaprenol <=> Undecaprenyl-diphospho-N-acetylmuramoyl-(N-acetylglucosamine)-L-alanyl-gamma-D-glutamyl-L-lysyl-D-alanyl-D-alanine. MurAc(oyl-L-Ala-D-gamma-Glu-L-Lys-D-Ala-D-Ala)-diphospho-undecaprenol + UDP-N-acetyl-alpha-D-glucosamine <=> Undecaprenyl-diphospho-N-acetylmuramoyl-(N-acetylglucosamine)-L-alanyl-gamma-D-glutamyl-L-lysyl-D-alanyl-D-alanine + UDP (R05662, EC 2.4.1.227). Catalysed by UDP-N-acetylglucosamine--N-acetylmuramyl-(pentapeptide) pyrophosphoryl-undecaprenol N-acetylglucosamine transferase: Plabr_2771.
  XTP <=> Xanthosine 5'-phosphate. XTP + H2O <=> Xanthosine 5'-phosphate + Diphosphate (R02720, EC 3.6.1.66). Catalysed by XTP/dITP diphosphohydrolase: Plabr_0540.
  Pantetheine <=> Pantetheine 4'-phosphate. ATP + Pantetheine <=> ADP + Pantetheine 4'-phosphate (R02971, EC 2.7.1.33). Catalysed by type III pantothenate kinase: Plabr_1941.
  UDP-N-acetylmuramoyl-L-alanine <=> UDP-N-acetylmuramate. ATP + UDP-N-acetylmuramate + L-Alanine <=> ADP + Orthophosphate + UDP-N-acetylmuramoyl-L-alanine (R03193, EC 6.3.2.8). Catalysed by UDP-N-acetylmuramate--alanine ligase: Plabr_2586.
  O-Acetyl-L-homoserine <=> L-Cystathionine. O-Acetyl-L-homoserine + L-Cysteine <=> L-Cystathionine + Acetate (R03217, EC 2.5.1.48). Catalysed by cystathionine gamma-synthase: Plabr_4376.
  4-Trimethylammoniobutanal <=> 4-Trimethylammoniobutanoate. 4-Trimethylammoniobutanal + NAD+ + H2O <=> 4-Trimethylammoniobutanoate + NADH + H+ (R03283, EC 1.2.1.3). Catalysed by aldehyde dehydrogenase (NAD+): Plabr_2163.
  3-Carboxy-cis,cis-muconate <=> 3,4-Dihydroxybenzoate. 3,4-Dihydroxybenzoate + Oxygen <=> 3-Carboxy-cis,cis-muconate (R01631, EC 1.13.11.3). Catalysed by protocatechuate 3,4-dioxygenase, beta subunit: Plabr_3809.
  3'-AMP <=> Adenosine. 3'-AMP + H2O <=> Adenosine + Orthophosphate (R01562, EC 3.1.3.6). Catalysed by 5'/3'-nucleotidase: 5'-nucleotidase.
  3'-UMP <=> Uridine. 3'-UMP + H2O <=> Uridine + Orthophosphate (R01877, EC 3.1.3.6). Catalysed by 5'/3'-nucleotidase: 5'-nucleotidase.
  Carbamate <=> Carbamoyl phosphate. ATP + Carbamate <=> ADP + Carbamoyl phosphate (R01395, EC 6.3.5.5). Catalysed by carbamoyl-phosphate synthase large subunit: Plabr_2706; carbamoyl-phosphate synthase small subunit: Plabr_2661.
  D-Allose 6-phosphate <=> D-Allulose 6-phosphate (R09030, EC 5.3.1.6). Catalysed by ribose 5-phosphate isomerase B: Plabr_0371, Plabr_1998.
  L-Selenocysteine <=> L-Alanine + Hydrogen selenide. L-Selenocysteine + Reduced acceptor <=> Hydrogen selenide + L-Alanine + Acceptor (R03599, EC 4.4.1.16). Catalysed by cysteine desulfurase / selenocysteine lyase: Plabr_0861, Plabr_2048.
  Glutaminyl-tRNA <=> L-Glutamine. ATP + L-Glutamine + tRNA(Gln) <=> AMP + Diphosphate + Glutaminyl-tRNA (R03652, EC 6.1.1.18). Catalysed by glutaminyl-tRNA synthetase: Plabr_2480.
  2-Dehydro-3-deoxy-L-fuconate <=> L-Fuconate. L-Fuconate <=> 2-Dehydro-3-deoxy-L-fuconate + H2O (R03688, EC 4.2.1.68). Catalysed by L-fuconate dehydratase: Plabr_2544.
  Phylloquinone <=> Phylloquinol. Phylloquinone + NADH + H+ <=> Phylloquinol + NAD+ (R03816, EC 1.6.5.2). Catalysed by NAD(P)H dehydrogenase (quinone): Plabr_0606.
  Glutaminyl-tRNA <=> L-Glutamyl-tRNA(Gln). Glutaminyl-tRNA + L-Glutamate + Orthophosphate + ADP <=> L-Glutamyl-tRNA(Gln) + L-Glutamine + ATP + H2O (R03905, EC 6.3.5.7). Catalysed by aspartyl-tRNA(Asn)/glutamyl-tRNA(Gln) amidotransferase subunit A: Plabr_3524; aspartyl-tRNA(Asn)/glutamyl-tRNA(Gln) amidotransferase subunit B: Plabr_1248; aspartyl-tRNA(Asn)/glutamyl-tRNA(Gln) amidotransferase subunit C: Plabr_3590.
  3'-CMP <=> Cytidine. 3'-CMP + H2O <=> Cytidine + Orthophosphate (R02370, EC 3.1.3.6). Catalysed by 5'/3'-nucleotidase: 5'-nucleotidase.
  3-Hydroxyisovaleryl-CoA <=> 3-Methylcrotonyl-CoA. 3-Hydroxyisovaleryl-CoA <=> 3-Methylcrotonyl-CoA + H2O (R04137, EC 4.2.1.17). Catalysed by 3-hydroxyacyl-CoA dehydrogenase / enoyl-CoA hydratase / 3-hydroxybutyryl-CoA epimerase: Plabr_2886.
  (2S,3S)-3-Hydroxy-2-methylbutanoyl-CoA <=> 2-Methylacetoacetyl-CoA. (2S,3S)-3-Hydroxy-2-methylbutanoyl-CoA + NAD+ <=> 2-Methylacetoacetyl-CoA + NADH + H+ (R04203, EC 1.1.1.35). Catalysed by 3-hydroxyacyl-CoA dehydrogenase / enoyl-CoA hydratase / 3-hydroxybutyryl-CoA epimerase: Plabr_2886.
  (2S,3S)-3-Hydroxy-2-methylbutanoyl-CoA <=> 2-Methylbut-2-enoyl-CoA. (2S,3S)-3-Hydroxy-2-methylbutanoyl-CoA <=> 2-Methylbut-2-enoyl-CoA + H2O (R04204, EC 4.2.1.17). Catalysed by 3-hydroxyacyl-CoA dehydrogenase / enoyl-CoA hydratase / 3-hydroxybutyryl-CoA epimerase: Plabr_2886.
  5-Hydroxyindoleacetaldehyde <=> 5-Hydroxyindoleacetate. 5-Hydroxyindoleacetaldehyde + NAD+ + H2O <=> 5-Hydroxyindoleacetate + H+ + NADH (R04903, EC 1.2.1.3). Catalysed by aldehyde dehydrogenase (NAD+): Plabr_2163.
  L-Selenocysteine <=> L-Selenocystathionine. O-Phosphorylhomoserine + L-Selenocysteine <=> L-Selenocystathionine + Orthophosphate (R04944, EC 2.5.1.48). Catalysed by cystathionine gamma-synthase: Plabr_4376.
  Selenohomocysteine <=> L-Selenomethionine. Selenohomocysteine + 5-Methyltetrahydropteroyltri-L-glutamate <=> L-Selenomethionine + Tetrahydropteroyltri-L-glutamate (R09365, EC 2.1.1.13). Catalysed by 5-methyltetrahydrofolate--homocysteine methyltransferase: Plabr_2290.
  L-Selenomethionine <=> Selenomethionyl-tRNA(Met). ATP + L-Selenomethionine + tRNA(Met) <=> AMP + Diphosphate + Selenomethionyl-tRNA(Met) (R04773, EC 6.1.1.10). Catalysed by methionyl-tRNA synthetase: Plabr_1321.
  L-Selenocysteine <=> L-Selenocystathionine. O-Succinyl-L-homoserine + L-Selenocysteine <=> L-Selenocystathionine + Succinate (R04946, EC 2.5.1.48). Catalysed by cystathionine gamma-synthase: Plabr_4376.
  Guanosine 3'-phosphate <=> Guanosine. Guanosine 3'-phosphate + H2O <=> Guanosine + Orthophosphate (R02148, EC 3.1.3.6). Catalysed by 5'/3'-nucleotidase: 5'-nucleotidase.
  trans-3-Chloroacrylic acid <=> trans-3-Chloroallyl aldehyde. trans-3-Chloroallyl aldehyde + H2O <=> trans-3-Chloroacrylic acid + 2 H+ (R05237, EC 1.2.1.3). Catalysed by aldehyde dehydrogenase (NAD+): Plabr_2163.
  trans-3-Chloro-2-propene-1-ol <=> trans-1,3-Dichloropropene. trans-1,3-Dichloropropene + H2O <=> trans-3-Chloro-2-propene-1-ol + Hydrochloric acid (R05367, EC 3.8.1.5). Catalysed by haloalkane dehalogenase: Plabr_3773.
  cis-3-Chloroacrylic acid <=> cis-3-Chloroallyl aldehyde. cis-3-Chloroallyl aldehyde + H2O <=> cis-3-Chloroacrylic acid + 2 H+ (R05238, EC 1.2.1.3). Catalysed by aldehyde dehydrogenase (NAD+): Plabr_2163.
  cis-3-Chloro-2-propene-1-ol <=> cis-1,3-Dichloropropene. cis-1,3-Dichloropropene + H2O <=> cis-3-Chloro-2-propene-1-ol + Hydrochloric acid (R05368, EC 3.8.1.5). Catalysed by haloalkane dehalogenase: Plabr_3773.
  Chloroacetic acid <=> Chloroacetaldehyde. Chloroacetaldehyde + NAD+ + H2O <=> Chloroacetic acid + NADH + H+ (R05286, EC 1.2.1.3). Catalysed by aldehyde dehydrogenase (NAD+): Plabr_2163.
  2-Chloroethanol <=> 1,2-Dichloroethane. 1,2-Dichloroethane + H2O <=> 2-Chloroethanol + Hydrochloric acid (R05284, EC 3.8.1.5). Catalysed by haloalkane dehalogenase: Plabr_3773.
  Chloroacetic acid <=> Glycolate. Chloroacetic acid + H2O <=> Glycolate + Hydrochloric acid (R05287, EC 3.8.1.2). Catalysed by 2-haloacid dehalogenase: Plabr_1614.
  cis-2-Chloro-4-carboxymethylenebut-2-en-1,4-olide <=> 2-Chloromaleylacetate. cis-2-Chloro-4-carboxymethylenebut-2-en-1,4-olide + H2O <=> 2-Chloromaleylacetate (R05511, EC 3.1.1.45). Catalysed by carboxymethylenebutenolidase: Plabr_4299.
  L-Allothreonine <=> Glycine. L-Allothreonine <=> Glycine + Acetaldehyde (R06171, EC 4.1.2.48). Catalysed by threonine aldolase: Plabr_3537.
  4-Fluoromuconolactone <=> 2-Maleylacetate. 4-Fluoromuconolactone + H2O <=> 2-Maleylacetate + Hydrofluoric acid (R08121, EC 3.1.1.45). Catalysed by carboxymethylenebutenolidase: Plabr_4299.
  1D-chiro-Inositol <=> 1-Keto-D-chiro-inositol. 1D-chiro-Inositol + NAD+ <=> 1-Keto-D-chiro-inositol + NADH + H+ (R09951, EC 1.1.1.369). Catalysed by myo-inositol 2-dehydrogenase / D-chiro-inositol 1-dehydrogenase: Plabr_1057, Plabr_2187, Plabr_3220.
  1-Keto-D-chiro-inositol <=> 2,4,6/3,5-Pentahydroxycyclohexanone (R09952, EC 5.3.99.11). Catalysed by 2-keto-myo-inositol isomerase: Plabr_4063.
  (S)-2-Aminobutanoate <=> 2-Oxobutanoate. (S)-2-Aminobutanoate + 2-Oxoglutarate <=> 2-Oxobutanoate + L-Glutamate (R10991, EC 2.6.1.42). Catalysed by branched-chain amino acid aminotransferase: Plabr_2136, Plabr_3516.
  H. pylori KDO2-lipid IVA <=> Stearoyl-KDO2-lipid IVA. Octadecanoyl-[acyl-carrier protein] + H. pylori KDO2-lipid IVA <=> Stearoyl-KDO2-lipid IVA + Acyl-carrier protein (R12193, EC 2.3.1.-). Catalysed by Kdo2-lipid IVA lauroyltransferase/acyltransferase: Plabr_2774.
  Acyl-[acyl-carrier protein] <=> Acyl phosphate. Acyl-[acyl-carrier protein] + Orthophosphate <=> Acyl phosphate + Acyl-carrier protein (R12240, EC 2.3.1.274). Catalysed by phosphate acyltransferase: Plabr_2509.
  Acyl-[acyl-carrier protein] + Malonyl-[acyl-carrier protein] <=> 3-Oxoacyl-[acyl-carrier protein] + CO2 + Acyl-carrier protein (R02768, EC 2.3.1.179). Catalysed by 3-oxoacyl-[acyl-carrier-protein] synthase II: Plabr_0658, Plabr_2326, Plabr_2500, Plabr_2836, Plabr_2931, Plabr_3455.
  1,3,4,6-Tetrachloro-1,4-cyclohexadiene + H2O <=> 2,4,5-Trichloro-2,5-cyclohexadiene-1-ol + Hydrochloric acid (R05369, EC 3.8.1.5). Catalysed by haloalkane dehalogenase: Plabr_3773.
  2,4,5-Trichloro-2,5-cyclohexadiene-1-ol + H2O <=> 2,5-Dichloro-2,5-cyclohexadiene-1,4-diol + Hydrochloric acid (R05370, EC 3.8.1.5). Catalysed by haloalkane dehalogenase: Plabr_3773.

## Other genes on the map
  Plabr_3050: cytochrome c class I [K00406]
  Plabr_3051: hypothetical protein [K00407]
  Plabr_1188: ATP synthase subunit a [K02108]
  Plabr_1190: ATP synthase subunit b [K02109]
  Plabr_1189: ATP synthase subunit c [K02110]
  Plabr_1192: ATP synthase F1 subcomplex alpha subunit [K02111; EC 7.1.2.2, 7.2.2.1]
  Plabr_1194: ATP synthase F1 subcomplex beta subunit [K02112; EC 7.1.2.2, 7.2.2.1]
  Plabr_1191: ATP synthase subunit delta [K02113]
  Plabr_1195: ATP synthase epsilon chain [K02114]
  Plabr_1193: ATP synthase F1 subcomplex gamma subunit [K02115]
  Plabr_3014: H+transporting two-sector ATPase alpha/beta subunit central region [K02117; EC 7.1.2.2, 7.2.2.1]
  Plabr_3020: H(+)-transporting two-sector ATPase [K02118]
  Plabr_3019: V-type ATPase, D subunit [K02120]
  Plabr_3016: hypothetical protein [K02121]
  Plabr_3018: V-type ATPase 116 kDa subunit [K02123]
  Plabr_3017: V-type ATP synthase subunit K [K02124]
  Plabr_2265: cytochrome c oxidase subunit I [K02274; EC 7.1.1.9]
  Plabr_4674: cytochrome c oxidase, subunit I [K02274; EC 7.1.1.9]
  Plabr_2266: cytochrome c oxidase, subunit II [K02275; EC 7.1.1.9]
  Plabr_4673: cytochrome c oxidase, subunit II [K02275; EC 7.1.1.9]
  Plabr_2262: cytochrome c oxidase subunit III [K02276; EC 7.1.1.9]
  Plabr_4675: cytochrome oxidase subunit III [K02276; EC 7.1.1.9]
  Plabr_4677: cytochrome c oxidase subunit III [K02276; EC 7.1.1.9]
  Plabr_4379: caa(3)-type oxidase, subunit IV [K02277; EC 7.1.1.9]
  Plabr_4676: caa(3)-type oxidase, subunit IV [K02277; EC 7.1.1.9]
  Plabr_1982: RbsD or FucU transport [K02431; EC 5.1.3.29]
  Plabr_3352: glucosamine/galactosamine-6-phosphate isomerase [K02564; EC 3.5.99.6]
  Plabr_3368: Glucosamine-6-phosphate deaminase [K02564; EC 3.5.99.6]
  Plabr_2889: lipopolysaccharide heptosyltransferase II [K02841; EC 2.4.99.23]
  Plabr_1592: lipopolysaccharide heptosyltransferase II [K02843; EC 2.4.99.24]
  Plabr_3967: glycosyl transferase group 1 [K02844; EC 2.4.1.-]
  Plabr_0296: Peptidoglycan glycosyltransferase [K03587; EC 3.4.16.4]
  Plabr_0054: NADH dehydrogenase (ubiquinone) [K03885; EC 1.6.5.9]
  Plabr_4484: penicillin-binding protein transpeptidase [K05515; EC 3.4.16.4]
  Plabr_1889: Serine-type D-Ala-D-Ala carboxypeptidase [K07258; EC 3.4.16.4]
  Plabr_3052: cytochrome c oxidase, cbb3-type, subunit I [K15862; EC 7.1.1.9]
  Plabr_1907: glucose 1-dehydrogenase [K22969; EC 1.1.1.47]

## Modules complete in this genome
  Lysine biosynthesis, DAP aminotransferase pathway, aspartate => lysine (M00527)
  Valine/isoleucine biosynthesis, pyruvate => valine / 2-oxobutanoate => isoleucine (M00019)
  Cysteine biosynthesis, serine => cysteine (M00021)
  Shikimate pathway, phosphoenolpyruvate + erythrose-4P => chorismate (M00022)
  Tryptophan biosynthesis, chorismate => tryptophan (M00023)
  C10-C20 isoprenoid biosynthesis, bacteria (M00364)
  Ornithine biosynthesis, glutamate => ornithine (M00028)
  De novo purine biosynthesis, PRPP + glutamine => IMP (M00048)
  Adenine ribonucleotide biosynthesis, IMP => ADP,ATP (M00049)
  Guanine ribonucleotide biosynthesis, IMP => GDP,GTP (M00050)
  Pyrimidine ribonucleotide biosynthesis, UMP => UDP/UTP,CDP/CTP (M00052)
  Cytochrome c oxidase, cbb3-type (M00156)
  Ectoine biosynthesis, aspartate => ectoine (M00033)
  Deoxyribonucleotide biosynthesis, ADP/GDP/CDP/UDP => dATP/dGTP/dCTP/dUTP (M00053)
  beta-Oxidation, acyl-CoA synthesis (M00086)
  Citrate cycle, first carbon oxidation, oxaloacetate => 2-oxoglutarate (M00010)
  Citrate cycle, second carbon oxidation, 2-oxoglutarate => oxaloacetate (M00011)
  Glycolysis, core module involving three-carbon compounds (M00002)
  Gluconeogenesis, oxaloacetate => fructose-6P (M00003)
  Pentose phosphate pathway (Pentose phosphate cycle) (M00004)
  PRPP biosynthesis, ribose-5P => PRPP (M00005)
  Pentose phosphate pathway, oxidative phase, glucose-6P => ribulose-5P (M00006)
  Glycolysis (Embden-Meyerhof pathway), glucose => pyruvate (M00001)
  NAD biosynthesis, aspartate => quinolinate => NAD (M00115)
  Pentose phosphate pathway, non-oxidative phase, fructose-6P => ribose-5P (M00007)
  Citrate cycle (TCA cycle, Krebs cycle) (M00009)
  Proline biosynthesis, glutamate => proline (M00015)
  Coenzyme A biosynthesis, pantothenate => CoA (M00120)
  Biotin biosynthesis, pimeloyl-ACP/CoA => biotin (M00123)
  C5 isoprenoid biosynthesis, non-mevalonate pathway (M00096)
  Assimilatory sulfate reduction, sulfate => H2S (M00176)
  Cytochrome c oxidase, prokaryotes (M00155)
  Glycine cleavage system (M00621)
  F-type ATPase, prokaryotes and chloroplasts (M00157)
  Phosphate acetyltransferase-acetate kinase pathway, acetyl-CoA => acetate (M00579)
  Leucine biosynthesis, 2-oxoisovalerate => 2-oxoisocaproate (M00432)
  Fatty acid biosynthesis, initiation (M00082)
  Fatty acid biosynthesis, elongation (M00083)
  Pyruvate oxidation, pyruvate => acetyl-CoA (M00307)
  Arginine biosynthesis, ornithine => arginine (M00844)
  dTDP-L-Rha biosynthesis, Glc-1P => dTDP-L-Rha (M00793)
  Glycogen biosynthesis, glucose-1P => glycogen/starch (M00854)
  Lipoic acid biosynthesis, plants and bacteria, octanoyl-ACP => dihydrolipoyl-E2/H (M00881)
  Molybdenum cofactor biosynthesis, GTP => molybdenum cofactor (M00880)
  Proline degradation, proline => glutamate (M00970)
  Heme biosynthesis, bacteria, glutamyl-tRNA => coproporphyrin III => heme (M00926)
  GDP-L-Fuc biosynthesis, GDP-Man => GDP-L-Fuc (M01016)
  PreQ1 biosynthesis, GTP => 7-Aminomethyl-7-deazaguanine (M00988)
  UDP-GlcA/GalA biosynthesis, UDP-Glc => UDP-GlcA => UDP-GalA (M00999)
  GDP-Man biosynthesis, Fru-6P => GDP-Man (M01000)
